A KEGG organism pathway
Organism: Burkholderia pseudomallei 1710b (Prokaryotes > Bacteria > Betaproteobacteria > Burkholderia) (part 8 of 11)
Projected from a reference pathway through KEGG orthologs, so not all of it need apply to this organism.

Further reactions
* L-erythro-4-Hydroxyglutamate <=> L-1-Pyrroline-3-hydroxy-5-carboxylate. L-1-Pyrroline-3-hydroxy-5-carboxylate + NADP+ + 2 H2O <=> L-erythro-4-Hydroxyglutamate + NADPH + H+ (R04445, EC 1.2.1.88). Catalysed by RHH-type transcriptional regulator, proline utilization regulon repressor / proline dehydrogenase / delta 1-pyrroline-5-carboxylate dehydrogenase: putA.
* L-erythro-4-Hydroxyglutamate <=> L-4-Hydroxyglutamate semialdehyde. L-erythro-4-Hydroxyglutamate + NADH + H+ <=> L-4-Hydroxyglutamate semialdehyde + NAD+ + H2O (R05051, EC 1.2.1.88). Catalysed by RHH-type transcriptional regulator, proline utilization regulon repressor / proline dehydrogenase / delta 1-pyrroline-5-carboxylate dehydrogenase: putA.
* (4R)-4-Hydroxy-2-oxoglutarate <=> L-erythro-4-Hydroxyglutamate. D-Aspartate + (4R)-4-Hydroxy-2-oxoglutarate <=> Oxaloacetate + L-erythro-4-Hydroxyglutamate (R05053, EC 2.6.1.21). Catalysed by D-alanine transaminase: BURPS1710b_0621.
* Glyoxylate <=> Glycolate. Glycolate + Acceptor <=> Glyoxylate + Reduced acceptor (R00476, EC 1.1.99.14). Catalysed by glycolate dehydrogenase FAD-linked subunit: glcD; glycolate dehydrogenase FAD-binding subunit: glcE; glycolate dehydrogenase iron-sulfur subunit: glcF.
* Pyridoxine <=> Pyridoxine phosphate. ATP + Pyridoxine <=> ADP + Pyridoxine phosphate (R01909, EC 2.7.1.35). Catalysed by pyridoxine kinase: BURPS1710b_2863.
* Pyridoxine <=> Pyridoxine phosphate. Pyridoxine + Orthophosphate <=> Pyridoxine phosphate + H2O (R01911, EC 3.1.3.74). Catalysed by sugar-phosphatase / pyridoxal phosphatase: cof (BURPS1710b_0086).
* Hydroxypyruvate <=> 2-Hydroxy-3-oxopropanoate (R01394, EC 5.3.1.22). Catalysed by hydroxypyruvate isomerase: hyi (BURPS1710b_2425).
* Glycine <=> L-2-Amino-3-oxobutanoic acid. Acetyl-CoA + Glycine <=> CoA + L-2-Amino-3-oxobutanoic acid (R00371, EC 2.3.1.29). Catalysed by glycine C-acetyltransferase: kbl (BURPS1710b_A1510).
* Glycine <=> L-Threonine. L-Threonine <=> Glycine + Acetaldehyde (R00751, EC 4.1.2.48). Catalysed by threonine aldolase: BURPS1710b_2159, ltaE (BURPS1710b_A1771).
* L-Threonine <=> L-2-Amino-3-oxobutanoic acid. L-Threonine + NAD+ <=> L-2-Amino-3-oxobutanoic acid + NADH + H+ (R01465, EC 1.1.1.103). Catalysed by threonine 3-dehydrogenase: tdh (BURPS1710b_A1512).
* Ammonia <=> Carbamoyl phosphate. ATP + Ammonia + HCO3- <=> ADP + Carbamoyl phosphate + H2O (R00150, EC 2.7.2.2). Catalysed by carbamate kinase: arcC (BURPS1710b_2126).
* Pyruvate <=> (S)-Lactate. (S)-Lactate + 2 Ferricytochrome c <=> Pyruvate + 2 Ferrocytochrome c + 2 H+ (R00196, EC 1.1.2.3). Catalysed by L-lactate dehydrogenase (cytochrome): mdlB (BURPS1710b_A0604), lldA (BURPS1710b_A1229).
* Acetate <=> Acetyl adenylate. ATP + Acetate <=> Diphosphate + Acetyl adenylate (R00316, EC 6.2.1.1). Catalysed by acetyl-CoA synthetase: acsA.
* Acetyl adenylate <=> Acetyl-CoA. Acetyl adenylate + CoA <=> AMP + Acetyl-CoA (R00236, EC 6.2.1.1). Catalysed by acetyl-CoA synthetase: acsA.
* Acetaldehyde <=> Acetate. Acetaldehyde + NAD+ + H2O <=> Acetate + NADH + H+ (R00710, EC 1.2.1.3). Catalysed by aldehyde dehydrogenase (NAD+): BURPS1710b_1235, aldA.
* Acetaldehyde <=> Acetate. Acetaldehyde + NADP+ + H2O <=> Acetate + NADPH + H+ (R00711, EC 1.2.1.-). Catalysed by aldehyde dehydrogenase: acoD (BURPS1710b_0138).
* Phosphonoacetaldehyde <=> Phosphonoacetate. Phosphonoacetaldehyde + NAD+ + H2O <=> Phosphonoacetate + NADH + H+ (R04251, EC 1.2.1.-). Catalysed by phosphonoacetaldehyde dehydrogenase: BURPS1710b_A1905, BURPS1710b_A2170.
* Phosphonoacetate <=> Acetate. Phosphonoacetate + H2O <=> Acetate + Orthophosphate (R00318, EC 3.11.1.2). Catalysed by phosphonoacetate hydrolase: phnA (BURPS1710b_A1904).
* Methylphosphonate <=> alpha-D-Ribose 1-methylphosphonate 5-triphosphate. ATP + Methylphosphonate <=> alpha-D-Ribose 1-methylphosphonate 5-triphosphate + Adenine (R10185, EC 2.7.8.37). Catalysed by alpha-D-ribose 1-methylphosphonate 5-triphosphate synthase subunit PhnL: phnL (BURPS1710b_3352); alpha-D-ribose 1-methylphosphonate 5-triphosphate synthase subunit PhnI: BURPS1710b_3354; alpha-D-ribose 1-methylphosphonate 5-triphosphate synthase subunit PhnH: BURPS1710b_3355; alpha-D-ribose 1-methylphosphonate 5-triphosphate synthase subunit PhnG: phnG (BURPS1710b_3356).
* alpha-D-Ribose 1-methylphosphonate 5-triphosphate <=> alpha-D-Ribose 1-methylphosphonate 5-phosphate. alpha-D-Ribose 1-methylphosphonate 5-triphosphate + H2O <=> alpha-D-Ribose 1-methylphosphonate 5-phosphate + Diphosphate (R10186, EC 3.6.1.63). Catalysed by alpha-D-ribose 1-methylphosphonate 5-triphosphate diphosphatase: phnM (BURPS1710b_3351).
* D-Ribose 1,5-bisphosphate <=> 5-Phospho-alpha-D-ribose 1-diphosphate. D-Ribose 1,5-bisphosphate + ATP <=> 5-Phospho-alpha-D-ribose 1-diphosphate + ADP (R06836, EC 2.7.4.23). Catalysed by ribose 1,5-bisphosphokinase: phnN (BURPS1710b_3359).
* Pyruvate <=> (R)-Lactate. (R)-Lactate + 2 Ferricytochrome c <=> Pyruvate + 2 Ferrocytochrome c + 2 H+ (R00197, EC 1.1.2.4). Catalysed by D-lactate dehydrogenase (cytochrome): BURPS1710b_3341, BURPS1710b_A0337.
* Acetyl phosphate <=> Acetate. Acetyl phosphate + H2O <=> Acetate + Orthophosphate (R00317, EC 3.6.1.7). Catalysed by acylphosphatase: BURPS1710b_A1279.
* Pyruvate <=> Acetyl-CoA. Pyruvate + CoA + NAD+ <=> Acetyl-CoA + CO2 + NADH + H+ (R00209, EC 1.2.1.104). Catalysed by pyruvate dehydrogenase E1 component: aceE (BURPS1710b_2746), aceE (BURPS1710b_A0783); dihydrolipoyl dehydrogenase: lpdA; pyruvate dehydrogenase E2 component (dihydrolipoyllysine-residue acetyltransferase): aceF (BURPS1710b_2744).
* Pyruvate <=> (R)-Lactate. (R)-Lactate + NAD+ <=> Pyruvate + NADH + H+ (R00704, EC 1.1.1.28). Catalysed by D-lactate dehydrogenase: BURPS1710b_3221.
* Pyruvate <=> L-Cysteine. L-Cysteine + H2O <=> Hydrogen sulfide + Pyruvate + Ammonia (R00782, EC 4.4.1.13). Catalysed by cysteine-S-conjugate beta-lyase: metC.
* L-Cystine <=> Thiocysteine. L-Cystine + H2O <=> Pyruvate + Ammonia + Thiocysteine (R02408, EC 4.4.1.13). Catalysed by cysteine-S-conjugate beta-lyase: metC.
* Pyruvate <=> D-Alanine. D-Alanine + 2-Oxoglutarate <=> Pyruvate + D-Glutamate (R01148, EC 2.6.1.21). Catalysed by D-alanine transaminase: BURPS1710b_0621.
* D-Alanine <=> D-Alanyl-D-alanine. ATP + 2 D-Alanine <=> ADP + Orthophosphate + D-Alanyl-D-alanine (R01150, EC 6.3.2.4). Catalysed by D-alanine-D-alanine ligase: ddlB (BURPS1710b_3542).
* Pyruvate <=> D-Alanine. D-Amino acid + Pyruvate <=> 2-Oxo acid + D-Alanine (R01344, EC 2.6.1.21). Catalysed by D-alanine transaminase: BURPS1710b_0621.
* Pyruvate <=> Mercaptopyruvate. Mercaptopyruvate + Thioredoxin <=> Hydrogen sulfide + Pyruvate + Thioredoxin disulfide (R03105, EC 2.8.1.2). Catalysed by thiosulfate/3-mercaptopyruvate sulfurtransferase: sseA (BURPS1710b_A0847).
* D-Cysteine <=> Pyruvate. D-Cysteine + H2O <=> Hydrogen sulfide + Ammonia + Pyruvate (R01874, EC 4.4.1.15). Catalysed by D-cysteine desulfhydrase: dcyD (BURPS1710b_3094).
* Pyruvate <=> Acetate. Pyruvate + Ubiquinone + H2O <=> Acetate + Ubiquinol + CO2 (R03145, EC 1.2.5.1). Catalysed by pyruvate dehydrogenase (quinone): poxB (BURPS1710b_0946), poxB (BURPS1710b_A0699).
* L-Cysteine + [Enzyme]-cysteine <=> [Enzyme]-S-sulfanylcysteine. [Enzyme]-cysteine + L-Cysteine <=> [Enzyme]-S-sulfanylcysteine + L-Alanine (R07460, EC 2.8.1.7). Catalysed by cysteine desulfurase: iscS (BURPS1710b_2733), iscS-2 (BURPS1710b_A1225).
* Methylglyoxal <=> Hydroxyacetone. Methylglyoxal + NADPH + H+ <=> Hydroxyacetone + NADP+ (R02528, EC 1.1.1.-). Catalysed by NADP-dependent alcohol dehydrogenase: BURPS1710b_A0260.
* Phosphoenolpyruvate <=> Pyruvate. Nucleoside triphosphate + Pyruvate <=> NDP + Phosphoenolpyruvate (R02320, EC 2.7.1.40). Catalysed by pyruvate kinase: pyk.
* Oxaloacetate <=> L-Aspartate. L-Aspartate + H2O + Oxygen <=> Oxaloacetate + Ammonia + Hydrogen peroxide (R00357, EC 1.4.3.16). Catalysed by L-aspartate oxidase: nadB.
* 2-Oxoglutarate <=> Succinyl-CoA. 2-Oxoglutarate + CoA + NAD+ <=> Succinyl-CoA + CO2 + NADH + H+ (R08549, EC 1.2.1.105). Catalysed by 2-oxoglutarate dehydrogenase E1 component: sucA; dihydrolipoyl dehydrogenase: lpdA; 2-oxoglutarate dehydrogenase E2 component (dihydrolipoamide succinyltransferase): sucB.
* D-Glutamate <=> D-Glutamine. D-Glutamine + H2O <=> D-Glutamate + Ammonia (R01579, EC 3.5.1.2). Catalysed by glutaminase: glsA.
* (3S)-Citramalyl-CoA <=> Itaconyl-CoA. (3S)-Citramalyl-CoA <=> Itaconyl-CoA + H2O (R02491, EC 4.2.1.56). Catalysed by itaconyl-CoA hydratase: BURPS1710b_A0702.
* trans,trans-Farnesyl diphosphate <=> Squalene. 2 trans,trans-Farnesyl diphosphate + NADPH + H+ <=> Squalene + 2 Diphosphate + NADP+ (R06223, EC 2.5.1.21). Catalysed by farnesyl-diphosphate farnesyltransferase: sqs.
* Long-chain acyl-[acyl-carrier protein] <=> 5'-Methylthioadenosine. Acyl-[acyl-carrier protein] + S-Adenosyl-L-methionine <=> Acyl-carrier protein + 5'-Methylthioadenosine + N-Acyl-L-homoserine lactone (R08940, EC 2.3.1.184). Catalysed by acyl homoserine lactone synthase: bviI (BURPS1710b_A0145), pmlI (BURPS1710b_A2483); acyl homoserine lactone synthase: cepI (BURPS1710b_A0618).
* Succinate semialdehyde <=> 2,4-Dihydroxyhept-2-enedioate. Succinate semialdehyde + Pyruvate <=> 2,4-Dihydroxyhept-2-enedioate (R01647, EC 4.1.2.52). Catalysed by 4-hydroxy-2-oxoheptanedioate aldolase: hpaI (BURPS1710b_A2270).
* 4-Hydroxybutanoic acid <=> Succinate semialdehyde. 4-Hydroxybutanoic acid + NAD+ <=> Succinate semialdehyde + NADH + H+ (R01644, EC 1.1.1.61). Catalysed by 4-hydroxybutyrate dehydrogenase: gbd1 (BURPS1710b_1823).
* 2-Methylpropanoyl-CoA <=> 2-Methylprop-2-enoyl-CoA. 2-Methylpropanoyl-CoA + Acceptor <=> 2-Methylprop-2-enoyl-CoA + Reduced acceptor (R02661, EC 1.3.8.7). Catalysed by acyl-CoA dehydrogenase: BURPS1710b_0705, BURPS1710b_0818, BURPS1710b_1459, BURPS1710b_A0947, BURPS1710b_A1147.
* 2-Methylprop-2-enoyl-CoA <=> (S)-3-Hydroxyisobutyryl-CoA. 2-Methylprop-2-enoyl-CoA + H2O <=> (S)-3-Hydroxyisobutyryl-CoA (R04224, EC 4.2.1.17). Catalysed by enoyl-CoA hydratase: paaF; 3-hydroxyacyl-CoA dehydrogenase / enoyl-CoA hydratase / 3-hydroxybutyryl-CoA epimerase: fadB.
* (S)-3-Hydroxyisobutyrate <=> (S)-Methylmalonate semialdehyde. (S)-3-Hydroxyisobutyrate + NAD+ <=> (S)-Methylmalonate semialdehyde + NADH + H+ (R05066, EC 1.1.1.31). Catalysed by 3-hydroxyisobutyrate dehydrogenase: BURPS1710b_0030, BURPS1710b_A1397, mmsB (BURPS1710b_A2181).
* (S)-Methylmalonate semialdehyde <=> Propanoyl-CoA. (S)-Methylmalonate semialdehyde + CoA + NAD+ <=> Propanoyl-CoA + CO2 + NADH + H+ (R00935, EC 1.2.1.27). Catalysed by malonate-semialdehyde dehydrogenase (acetylating) / methylmalonate-semialdehyde dehydrogenase: mmsA.
* (S)-Methylmalonate semialdehyde <=> Methylmalonate. (S)-Methylmalonate semialdehyde + NAD+ + H2O <=> Methylmalonate + NADH + H+ (R03869, EC 1.2.1.3). Catalysed by aldehyde dehydrogenase (NAD+): BURPS1710b_1235, aldA.
* (S)-Methylmalonate semialdehyde <=> L-3-Aminoisobutanoate. L-Alanine + (S)-Methylmalonate semialdehyde <=> Pyruvate + L-3-Aminoisobutanoate (R04187, EC 2.6.1.18). Catalysed by beta-alanine--pyruvate transaminase: aptA, BURPS1710b_A2318.
* 2-Methylpropanoyl-CoA <=> [Dihydrolipoyllysine-residue (2-methylpropanoyl)transferase] S-(2-methylpropanoyl)dihydrolipoyllysine. 2-Methylpropanoyl-CoA + Enzyme N6-(dihydrolipoyl)lysine <=> CoA + [Dihydrolipoyllysine-residue (2-methylpropanoyl)transferase] S-(2-methylpropanoyl)dihydrolipoyllysine (R02662, EC 2.3.1.168). Catalysed by 2-oxoisovalerate dehydrogenase E2 component (dihydrolipoyl transacylase): bkdB.
* D-Phenylalanine <=> Phenylpyruvate. D-Phenylalanine + H2O + Quinone <=> Phenylpyruvate + Ammonia + Hydroquinone (R01374, EC 1.4.5.1). Catalysed by D-amino-acid dehydrogenase: dadA (BURPS1710b_2974), dadA (BURPS1710b_A1670).
* Phenylpyruvate <=> 2-Hydroxyphenylacetate. Phenylpyruvate + Oxygen <=> 2-Hydroxyphenylacetate + CO2 (R01372, EC 1.13.11.27). Catalysed by 4-hydroxyphenylpyruvate dioxygenase: hppD.
* D-Phenylalanine <=> Phenylpyruvate. D-Phenylalanine + 2-Oxoglutarate <=> Phenylpyruvate + D-Glutamate (R01582, EC 2.6.1.21). Catalysed by D-alanine transaminase: BURPS1710b_0621.
* 2-Phenylacetamide <=> Phenylacetic acid. 2-Phenylacetamide + H2O <=> Phenylacetic acid + Ammonia (R02540, EC 3.5.1.4). Catalysed by amidase: nylA (BURPS1710b_0054), BURPS1710b_1403, gatAX (BURPS1710b_A1454), BURPS1710b_A2509.
* Phenylacetic acid <=> Phenylacetaldehyde. Phenylacetaldehyde + NAD+ + H2O <=> Phenylacetic acid + NADH + H+ (R02536, EC 1.2.1.39). Catalysed by phenylacetaldehyde dehydrogenase: BURPS1710b_0272, feaB (BURPS1710b_A2466).
* 3-Fumarylpyruvate <=> Fumarate + Pyruvate. 3-Fumarylpyruvate + H2O <=> Fumarate + Pyruvate (R01085, EC 3.7.1.20). Catalysed by fumarylpyruvate hydrolase: BURPS1710b_A0012.
* L-Phenylalanine <=> N-Acetyl-L-phenylalanine. Acetyl-CoA + L-Phenylalanine <=> CoA + N-Acetyl-L-phenylalanine (R00693, EC 2.3.1.53). Catalysed by L-phenylalanine/L-methionine N-acetyltransferase: BURPS1710b_A1456, BURPS1710b_A1457.
* L-Phenylalanine <=> 2-Phenylacetamide. L-Phenylalanine + Oxygen <=> 2-Phenylacetamide + CO2 (R00698, EC 1.11.1.21). Catalysed by catalase-peroxidase: katG (BURPS1710b_3366).
* L-Phenylalanine <=> L-Tyrosine. Tetrahydrobiopterin + L-Phenylalanine + Oxygen <=> Dihydrobiopterin + L-Tyrosine + H2O (R01795, EC 1.14.16.1). Catalysed by phenylalanine-4-hydroxylase: phhA (BURPS1710b_0206).
* L-Tyrosine + 3,4-Dihydroxy-L-phenylalanine <=> Dopaquinone. 3,4-Dihydroxy-L-phenylalanine + L-Tyrosine + Oxygen <=> Dopaquinone + 3,4-Dihydroxy-L-phenylalanine + H2O (R02078, EC 1.14.18.1). Catalysed by tyrosinase: BURPS1710b_A0806.
* 4-Hydroxyphenylacetaldehyde <=> 4-Hydroxyphenylacetate. 4-Hydroxyphenylacetaldehyde + NAD+ + H2O <=> 4-Hydroxyphenylacetate + NADH + H+ (R02695, EC 1.2.1.39). Catalysed by phenylacetaldehyde dehydrogenase: BURPS1710b_0272, feaB.
* Mandelonitrile <=> Prunasin. Prunasin + H2O <=> Mandelonitrile + D-Glucose (R02558, EC 3.2.1.21). Catalysed by beta-glucosidase: BURPS1710b_A0720.
* Prunasin <=> Amygdalin. Prunasin + D-Glucose <=> Amygdalin + H2O (R02985, EC 3.2.1.21). Catalysed by beta-glucosidase: BURPS1710b_A0720.
* Quercetin <=> Isoquercitrin. Isoquercitrin + H2O <=> Quercetin + beta-D-Glucose (R13065, EC 3.2.1.21). Catalysed by beta-glucosidase: BURPS1710b_A0720.
* Feruloyl-CoA <=> 4-Hydroxy-3-methoxyphenyl-beta-hydroxypropanoyl-CoA. Feruloyl-CoA + H2O <=> 4-Hydroxy-3-methoxyphenyl-beta-hydroxypropanoyl-CoA (R05772, EC 4.1.2.61). Catalysed by feruloyl-CoA hydratase/lyase: ech (BURPS1710b_A2361).
* 4-Hydroxy-3-methoxyphenyl-beta-hydroxypropanoyl-CoA <=> 4-Hydroxy-3-methoxy-benzaldehyde. 4-Hydroxy-3-methoxyphenyl-beta-hydroxypropanoyl-CoA <=> 4-Hydroxy-3-methoxy-benzaldehyde + Acetyl-CoA (R05773, EC 4.1.2.61). Catalysed by feruloyl-CoA hydratase/lyase: ech.
* 4-Hydroxy-3-methoxy-benzaldehyde <=> Vanillate. 4-Hydroxy-3-methoxy-benzaldehyde + NAD+ + H2O <=> Vanillate + NADH + H+ (R05699, EC 1.2.1.67). Catalysed by vanillin dehydrogenase: vdh (BURPS1710b_A2362).
* Ferulate <=> Feruloyl-CoA. Ferulate + CoA + ATP <=> Feruloyl-CoA + Products of ATP breakdown (R05744, EC 6.2.1.34). Catalysed by trans-feruloyl-CoA synthase: fcs (BURPS1710b_A2363).
* 4-Coumaryl alcohol <=> p-Hydroxyphenyl lignin (R04007, EC 1.11.1.21). Catalysed by catalase-peroxidase: katG.
* Coniferyl alcohol <=> Guaiacyl lignin (R02596, EC 1.11.1.21). Catalysed by catalase-peroxidase: katG.
* Sinapyl alcohol <=> Syringyl lignin (R03919, EC 1.11.1.21). Catalysed by catalase-peroxidase: katG.
* Itaconate <=> Itaconyl-CoA. ATP + Itaconate + CoA <=> ADP + Orthophosphate + Itaconyl-CoA (R02404, EC 6.2.1.5). Catalysed by succinyl-CoA synthetase alpha subunit: sucD; succinyl-CoA synthetase beta subunit: sucC.
* Itaconate <=> Itaconyl-CoA. Succinyl-CoA + Itaconate <=> Succinate + Itaconyl-CoA (R02407, EC 2.8.3.-). Catalysed by itaconate CoA-transferase: cat2 (BURPS1710b_A0701).
* Glycerone phosphate <=> Methylglyoxal. Glycerone phosphate <=> Methylglyoxal + Orthophosphate (R01016, EC 4.2.3.3). Catalysed by methylglyoxal synthase: mgsA (BURPS1710b_1390).
* 2-Deoxy-5-keto-D-gluconic acid 6-phosphate <=> 2-Deoxy-5-keto-D-gluconic acid. 2-Deoxy-5-keto-D-gluconic acid + ATP <=> 2-Deoxy-5-keto-D-gluconic acid 6-phosphate + ADP (R05661, EC 2.7.1.92). Catalysed by 5-dehydro-2-deoxygluconokinase: iolC (BURPS1710b_1831).
* D-Ribulose 5-phosphate <=> D-Ribulose. ATP + D-Ribulose <=> ADP + D-Ribulose 5-phosphate (R01526, EC 2.7.1.16). Catalysed by ribulokinase: BURPS1710b_2073.
* GTP <=> Guanosine 3'-diphosphate 5'-triphosphate. ATP + GTP <=> AMP + Guanosine 3'-diphosphate 5'-triphosphate (R00429, EC 2.7.6.5). Catalysed by GTP pyrophosphokinase: relA (BURPS1710b_1887); GTP diphosphokinase / guanosine-3',5'-bis(diphosphate) 3'-diphosphatase: spoT (BURPS1710b_3047).
* Guanosine 3'-diphosphate 5'-triphosphate <=> Guanosine 3',5'-bis(diphosphate). Guanosine 3'-diphosphate 5'-triphosphate + H2O <=> Guanosine 3',5'-bis(diphosphate) + Orthophosphate (R03409, EC 3.6.1.11, 3.6.1.40). Catalysed by exopolyphosphatase / guanosine-5'-triphosphate,3'-diphosphate pyrophosphatase: BURPS1710b_1627.
* Guanosine 3',5'-bis(diphosphate) <=> GDP. Guanosine 3',5'-bis(diphosphate) + H2O <=> GDP + Diphosphate (R00336, EC 3.1.7.2). Catalysed by GTP diphosphokinase / guanosine-3',5'-bis(diphosphate) 3'-diphosphatase: spoT.
* GDP <=> GTP. GTP + Pyruvate <=> GDP + Phosphoenolpyruvate (R00430, EC 2.7.1.40). Catalysed by pyruvate kinase: pyk.
* Guanine <=> GMP. GMP + Diphosphate <=> Guanine + 5-Phospho-alpha-D-ribose 1-diphosphate (R01229, EC 2.4.2.8). Catalysed by hypoxanthine phosphoribosyltransferase: BURPS1710b_3516.
* Xanthine <=> Xanthosine 5'-phosphate. Xanthosine 5'-phosphate + Diphosphate <=> Xanthine + 5-Phospho-alpha-D-ribose 1-diphosphate (R02142, EC 2.4.2.8). Catalysed by hypoxanthine phosphoribosyltransferase: BURPS1710b_3516.
* Xanthosine 5'-phosphate <=> Xanthosine. Xanthosine 5'-phosphate + H2O <=> Xanthosine + Orthophosphate (R02719, EC 3.1.3.5). Catalysed by 5'/3'-nucleotidase: surE.
* dGTP <=> dGMP. dGTP + H2O <=> dGMP + Diphosphate (R01855, EC 3.6.1.-). Catalysed by XTP/dITP diphosphohydrolase: rdgB (BURPS1710b_3052).
* dGTP <=> Deoxyguanosine. dGTP + H2O <=> Deoxyguanosine + Triphosphate (R01856, EC 3.1.5.1). Catalysed by dGTPase: dgt (BURPS1710b_3727).
* Deoxyguanosine <=> dGMP. dGMP + H2O <=> Deoxyguanosine + Orthophosphate (R01968, EC 3.1.3.5). Catalysed by 5'/3'-nucleotidase: surE.
* GTP <=> dGTP. GTP + Formate <=> dGTP + CO2 + H2O (R11633, EC 1.1.98.6). Catalysed by ribonucleoside-triphosphate reductase (formate): nrdD (BURPS1710b_2809).
* Dihydrofolate <=> Folate. Dihydrofolate + NAD+ <=> Folate + NADH + H+ (R02235, EC 1.5.1.3). Catalysed by dihydrofolate reductase: folA.
* Folate <=> Tetrahydrofolate. Tetrahydrofolate + 2 NAD+ <=> Folate + 2 NADH + 2 H+ (R00937, EC 1.5.1.3). Catalysed by dihydrofolate reductase: folA.
* Tetrahydrofolate <=> 10-Formyltetrahydrofolate. 10-Formyltetrahydrofolate + H2O <=> Formate + Tetrahydrofolate (R00944, EC 3.5.1.10). Catalysed by formyltetrahydrofolate deformylase: purU (BURPS1710b_0777), purU (BURPS1710b_A2119).
* Folinic acid <=> 5,10-Methenyltetrahydrofolate. ATP + Folinic acid + H+ <=> ADP + Orthophosphate + 5,10-Methenyltetrahydrofolate (R02301, EC 6.3.3.2). Catalysed by 5-formyltetrahydrofolate cyclo-ligase: BURPS1710b_0452.
* Tetrahydrofolate <=> 10-Formyltetrahydrofolate. L-Methionyl-tRNA + 10-Formyltetrahydrofolate <=> Tetrahydrofolate + N-Formylmethionyl-tRNA (R03940, EC 2.1.2.9). Catalysed by methionyl-tRNA formyltransferase: fmt (BURPS1710b_0347), BURPS1710b_2403.
* Tetrahydrofolate <=> 5,10-Methenyltetrahydrofolate. 5'-Phosphoribosylglycinamide + 5,10-Methenyltetrahydrofolate + H2O <=> 5'-Phosphoribosyl-N-formylglycinamide + Tetrahydrofolate (R04326, EC 2.1.2.2). Catalysed by phosphoribosylglycinamide formyltransferase 1: purN.
* Folate <=> Tetrahydrofolate. Tetrahydrofolate + 2 NADP+ <=> Folate + 2 NADPH + 2 H+ (R00940, EC 1.5.1.3). Catalysed by dihydrofolate reductase: folA.
* Dihydrofolate <=> Folate. Dihydrofolate + NADP+ <=> Folate + NADPH + H+ (R02236, EC 1.5.1.3). Catalysed by dihydrofolate reductase: folA.
* L-Methionine <=> Methanethiol. O-Acetyl-L-homoserine + Methanethiol <=> L-Methionine + Acetate (R00651, EC 2.5.1.49). Catalysed by O-acetylhomoserine (thiol)-lyase: metY (BURPS1710b_A1713).
* Thiosulfate <=> Sulfite. Thiosulfate + Cyanide ion <=> Sulfite + Thiocyanate (R01931, EC 2.8.1.1). Catalysed by thiosulfate/3-mercaptopyruvate sulfurtransferase: sseA.
* P1,P4-Bis(5'-adenosyl)tetraphosphate <=> ADP. P1,P4-Bis(5'-adenosyl)tetraphosphate + H2O <=> 2 ADP (R00125, EC 3.6.1.41). Catalysed by bis(5'-nucleosyl)-tetraphosphatase (symmetrical): BURPS1710b_3164.
* AMP <=> Adenine. AMP + H2O <=> Adenine + D-Ribose 5-phosphate (R00182, EC 3.2.2.4). Catalysed by AMP nucleosidase: amn (BURPS1710b_A0857).
* AMP <=> Adenosine. ATP + Adenosine <=> ADP + AMP (R00185, EC 2.7.1.20). Catalysed by adenosine kinase: pfkB (BURPS1710b_3506).
* Adenosine <=> Adenine. Adenosine + Orthophosphate <=> Adenine + alpha-D-Ribose 1-phosphate (R01561, EC 2.4.2.1). Catalysed by purine-nucleoside/S-methyl-5'-thioadenosine phosphorylase / adenosine deaminase: BURPS1710b_2332.
* AMP <=> Adenine. AMP + Diphosphate <=> Adenine + 5-Phospho-alpha-D-ribose 1-diphosphate (R00190, EC 2.4.2.7). Catalysed by adenine phosphoribosyltransferase: apt (BURPS1710b_0772).
* 3',5'-Cyclic AMP <=> AMP. 3',5'-Cyclic AMP + H2O <=> AMP (R00191, EC 3.1.4.53). Catalysed by 3',5'-cyclic-AMP phosphodiesterase: cpdA (BURPS1710b_1539).
* dATP <=> dADP. dATP + Pyruvate <=> dADP + Phosphoenolpyruvate (R01138, EC 2.7.1.40). Catalysed by pyruvate kinase: pyk.
* dADP <=> dAMP. ATP + dAMP <=> ADP + dADP (R01547, EC 2.7.4.3). Catalysed by adenylate kinase: adk.
* dAMP <=> Deoxyadenosine. dAMP + H2O <=> Deoxyadenosine + Orthophosphate (R02088, EC 3.1.3.5). Catalysed by 5'/3'-nucleotidase: surE.
* ATP <=> dATP. ATP + Formate <=> dATP + CO2 + H2O (R11634, EC 1.1.98.6). Catalysed by ribonucleoside-triphosphate reductase (formate): nrdD.
* Sulfite <=> Sulfate. Sulfite + Quinone + H2O <=> Sulfate + Hydroquinone (R11487, EC 1.8.5.6). Catalysed by sulfite dehydrogenase (quinone) subunit SoeA: BURPS1710b_A1445; sulfite dehydrogenase (quinone) subunit SoeB: BURPS1710b_A1446; sulfite dehydrogenase (quinone) subunit SoeC: BURPS1710b_A1447.
* Dimethyl sulfone <=> Methanesulfonic acid. Dimethyl sulfone + 2 Reduced FMN + 2 Oxygen <=> Methanesulfonic acid + Formaldehyde + 2 FMN + 2 H2O (R10203, EC 1.14.14.35). Catalysed by dimethylsulfone monooxygenase: BURPS1710b_A2187.
* Methanesulfonic acid <=> Sulfite. Methanesulfonic acid + Reduced FMN + Oxygen <=> FMN + Sulfite + H2O + Formaldehyde (R10206, EC 1.14.14.34, 1.14.14.5). Catalysed by FMN reductase: BURPS1710b_A0451; alkanesulfonate monooxygenase: ssuD (BURPS1710b_1989).
* L-Methionine <=> Methanethiol. L-Methionine + H2O <=> Methanethiol + Ammonia + 2-Oxobutanoate (R00654, EC 4.4.1.11). Catalysed by methionine-gamma-lyase: BURPS1710b_A2511.
* L-Methionine <=> L-Methionine S-oxide. L-Methionine + Thioredoxin disulfide + H2O <=> L-Methionine S-oxide + Thioredoxin (R02025, EC 1.8.4.14). Catalysed by L-methionine (R)-S-oxide reductase: BURPS1710b_2879.
* Cob(I)yrinate a,c diamide <=> Adenosyl cobyrinate a,c diamide. Cob(I)yrinate a,c diamide + ATP <=> Adenosyl cobyrinate a,c diamide + Triphosphate (R05220, EC 2.5.1.17). Catalysed by cob(I)alamin adenosyltransferase: BURPS1710b_3339; cob(I)alamin adenosyltransferase: cobO.
* 1-(5'-Phosphoribosyl)-5-amino-4-imidazolecarboxamide <=> 5-Amino-4-imidazolecarboxyamide. 1-(5'-Phosphoribosyl)-5-amino-4-imidazolecarboxamide + Diphosphate <=> 5-Amino-4-imidazolecarboxyamide + 5-Phospho-alpha-D-ribose 1-diphosphate (R04378, EC 2.4.2.7). Catalysed by adenine phosphoribosyltransferase: apt.
* Hypoxanthine <=> Adenine. Adenine + H2O <=> Hypoxanthine + Ammonia (R01244, EC 3.5.4.2). Catalysed by adenine deaminase: add (BURPS1710b_3021).
* IMP <=> Hypoxanthine. IMP + Diphosphate <=> Hypoxanthine + 5-Phospho-alpha-D-ribose 1-diphosphate (R01132, EC 2.4.2.8). Catalysed by hypoxanthine phosphoribosyltransferase: BURPS1710b_3516.
* Dimethylallyl diphosphate <=> tRNA containing 6-isopentenyladenosine. Dimethylallyl diphosphate + tRNA adenine <=> Diphosphate + tRNA containing 6-isopentenyladenosine (R01122, EC 2.5.1.75). Catalysed by tRNA dimethylallyltransferase: miaA (BURPS1710b_3309).
* 3-Methyl-2-oxobutanoic acid <=> L-Valine. L-Valine + Pyruvate <=> 3-Methyl-2-oxobutanoic acid + L-Alanine (R01215, EC 2.6.1.66). Catalysed by alanine-synthesizing transaminase: BURPS1710b_2397.
* 3-Methyl-2-oxobutanoic acid <=> [Dihydrolipoyllysine-residue (2-methylpropanoyl)transferase] S-(2-methylpropanoyl)dihydrolipoyllysine. 3-Methyl-2-oxobutanoic acid + Enzyme N6-(lipoyl)lysine <=> [Dihydrolipoyllysine-residue (2-methylpropanoyl)transferase] S-(2-methylpropanoyl)dihydrolipoyllysine + CO2 (R01701, EC 1.2.4.4). Catalysed by 2-oxoisovalerate dehydrogenase E1 component subunit alpha: bkdA1; 2-oxoisovalerate dehydrogenase E1 component subunit beta: bkdA2.
* 2-Oxobutanoate <=> 2-(alpha-Hydroxypropyl)thiamine diphosphate. 2-Oxobutanoate + Thiamin diphosphate <=> 2-(alpha-Hydroxypropyl)thiamine diphosphate + CO2 (R10996, EC 1.2.4.4). Catalysed by 2-oxoisovalerate dehydrogenase E1 component subunit alpha: bkdA1; 2-oxoisovalerate dehydrogenase E1 component subunit beta: bkdA2.
* 2-(alpha-Hydroxypropyl)thiamine diphosphate <=> Enzyme N6-(S-propyldihydrolipoyl)lysine. 2-(alpha-Hydroxypropyl)thiamine diphosphate + Enzyme N6-(lipoyl)lysine <=> Enzyme N6-(S-propyldihydrolipoyl)lysine + Thiamin diphosphate (R10997, EC 1.2.4.4). Catalysed by 2-oxoisovalerate dehydrogenase E1 component subunit alpha: bkdA1; 2-oxoisovalerate dehydrogenase E1 component subunit beta: bkdA2.
* (S)-3-Methyl-2-oxopentanoic acid <=> [Dihydrolipoyllysine-residue (2-methylpropanoyl)transferase] S-(2-methylbutanoyl)dihydrolipoyllysine. (S)-3-Methyl-2-oxopentanoic acid + Enzyme N6-(lipoyl)lysine <=> [Dihydrolipoyllysine-residue (2-methylpropanoyl)transferase] S-(2-methylbutanoyl)dihydrolipoyllysine + CO2 (R04225, EC 1.2.4.4). Catalysed by 2-oxoisovalerate dehydrogenase E1 component subunit alpha: bkdA1; 2-oxoisovalerate dehydrogenase E1 component subunit beta: bkdA2.
* (S)-2-Methylbutanoyl-CoA <=> [Dihydrolipoyllysine-residue (2-methylpropanoyl)transferase] S-(2-methylbutanoyl)dihydrolipoyllysine. (S)-2-Methylbutanoyl-CoA + Enzyme N6-(dihydrolipoyl)lysine <=> CoA + [Dihydrolipoyllysine-residue (2-methylpropanoyl)transferase] S-(2-methylbutanoyl)dihydrolipoyllysine (R03174, EC 2.3.1.168). Catalysed by 2-oxoisovalerate dehydrogenase E2 component (dihydrolipoyl transacylase): bkdB.
* D-Fructose <=> D-Fructose 6-phosphate. ATP + D-Fructose <=> ADP + D-Fructose 6-phosphate (R00760, EC 2.7.1.4). Catalysed by fructokinase: cscK (BURPS1710b_0526), scrK (BURPS1710b_1032).
* D-Fructose 1-phosphate <=> Glycerone phosphate. D-Fructose 1-phosphate <=> Glycerone phosphate + D-Glyceraldehyde (R02568, EC 4.1.2.13). Catalysed by fructose-bisphosphate aldolase, class II: fba.

This pathway is Metabolic pathways - Burkholderia pseudomallei 1710b.
KEGG pathway bpm01100
